gapfilled_cpd00002_c0 (C-CoMP-STC/GEM-mit1002): Glycine, serine and threonine metabolism
Organism: an organism or community that the file does not name
25 reactions and 33 genes.
The model file names no subsystems; reactions are grouped by the subsystem or pathway that their identifiers have in BiGG, VMH, KEGG or MetaCyc, so a group may be only a fragment of its pathway.

reaction | equation | compartment | EC | gene rule | PMID
rxn00337_c0: ATP:L-aspartate 4-phosphotransferase | ATP + L-Aspartate ⇌ ADP + 4-Phospho-L-aspartate | cytosol | 2.7.2.4 | 756 or 2982 | -
rxn01643_c0: L-Aspartate-4-semialdehyde:NADP+ oxidoreductase (phosphorylating) | NADPH + H+ + 4-Phospho-L-aspartate → NADP + Phosphate + L-Aspartate4-semialdehyde | cytosol | 1.2.1.11 | 2446 or 1308 | -
rxn01301_c0: L-Homoserine:NAD+ oxidoreductase | NAD + L-Homoserine ⇌ NADH + H+ + L-Aspartate4-semialdehyde | cytosol | 1.1.1.3 | 2982 | -
rxn01302_c0: L-Homoserine:NADP+ oxidoreductase | NADP + L-Homoserine ⇌ NADPH + H+ + L-Aspartate4-semialdehyde | cytosol | 1.1.1.3 | 2982 | -
rxn01833_c0: Aminoacetone:oxygen oxidoreductase(deaminating)(flavin-containing) | H2O + O2 + Aminoacetone → NH3 + H2O2 + 2-Oxopropanal | cytosol | 1.4.3.21, 1.4.3.4 | 2596 | -
rxn01300_c0: ATP:L-homoserine O-phosphotransferase | ATP + L-Homoserine → ADP + H+ + O-Phospho-L-homoserine | cytosol | 2.7.1.39 | 2981 | -
rxn01069_c0: O-phospho-L-homoserine phosphate-lyase (adding water;L-threonine-forming) | H2O + O-Phospho-L-homoserine → Phosphate + L-Threonine | cytosol | 4.2.3.1, 4.2.99.2 | 2980 | -
rxn00737_c0: L-threonine ammonia-lyase (2-oxobutanoate-forming) | L-Threonine → NH3 + 2-Oxobutyrate | cytosol | 4.3.1.19 | 3919 | -
rxn01068_c0: L-Threonine:NAD+ oxidoreductase | NAD + L-Threonine ⇌ NADH + H+ + L-2-Amino-acetoacetate | cytosol | 1.1.1.103 | 60 | -
rxn00420_c0: O-phospho-L-serine phosphohydrolase | H2O + phosphoserine → Phosphate + L-Serine | cytosol | 3.1.3.3 | 2618 | -
rxn00165_c0: L-serine ammonia-lyase | L-Serine → NH3 + Pyruvate | cytosol | 4.2.1.13, 4.3.1.17, 4.3.1.19 | (1927 and 1927) or 3333 or 3919 | -
rxn00422_c0: L-Serine:pyruvate aminotransferase | Pyruvate + L-Serine ⇌ L-Alanine + Hydroxypyruvate | cytosol | 2.6.1.51 | 1940 or 1527 | -
rxn00692_c0: 5,10-Methylenetetrahydrofolate:glycine hydroxymethyltransferase | H2O + Glycine + 5-10-Methylenetetrahydrofolate ⇌ L-Serine + Tetrahydrofolate | cytosol | 2.1.2.1 | 536 or 2612 | -
rxn01964_c0: L-serine hydro-lyase [adding 1-C-(indol-3-yl)glycerol 3-phosphate; L-tryptophan and glyceraldehyde-3-phosphate-forming] | L-Serine + Indoleglycerol phosphate → H2O + L-Tryptophan + Glyceraldehyde3-phosphate | cytosol | 4.2.1.20 | 1373 and 1372 | -
rxn15167_c0: L-serine hydro-lyase (adding homocysteine; L-cystathionine-forming) | L-Serine + Homocysteine ⇌ H2O + (2R)-2-azaniumyl-4-{[(2R)-2-azaniumyl-2-carboxylatoethyl]sulfanyl}butanoate | cytosol | 4.2.1.22 | - | -
rxn06600_c0: S-aminomethyldihydrolipoylprotein:(6S)-tetrahydrofolate aminomethyltransferase (ammonia-forming) | Tetrahydrofolate + S-Aminomethyldihydrolipoylprotein → NH3 + 5-10-Methylenetetrahydrofolate + Dihydrolipolprotein | cytosol | 2.1.2.10 | 2871 and 2872 | -
rxn06377_c0: glycine:lipoylprotein oxidoreductase (decarboxylating and acceptor-aminomethylating) | Glycine + H+ + Lipoylprotein → CO2 + S-Aminomethyldihydrolipoylprotein | cytosol | 1.4.4.2 | 2870 | -
rxn01101_c0: 3-Phospho-D-glycerate:NAD+ 2-oxidoreductase | NAD + 3-Phosphoglycerate ⇌ NADH + H+ + 3-Phosphonooxypyruvate | cytosol | 1.1.1.95 | 2890 or 3933 or 3054 | -
rxn02914_c0: 3-Phosphoserine:2-oxoglutarate aminotransferase | 2-Oxoglutarate + phosphoserine ⇌ L-Glutamate + 3-Phosphonooxypyruvate | cytosol | 2.6.1.52 | 2107 | -
rxn00275_c0: Glycine:2-oxoglutarate aminotransferase | 2-Oxoglutarate + Glycine ⇌ L-Glutamate + Glyoxalate | cytosol | 2.6.1.4, 2.6.1.44 | - | -
rxn10770_c0: choline dehydrogenase | NAD + Choline ⇌ NADH + H+ + Betaine aldehyde | cytosol | 1.1.1.1 | 2808 or 616 or 1394 or 3149 or 358 or 1446 | -
rxn01867_c0: p-cumic alcohol:NAD+ oxidoreductase | H2O + NAD + Betaine aldehyde → NADH + 2 H+ + BET | cytosol | 1.2.1.8 | 2807 | -
rxn01868_c0: p-Cumic alcohol:NADP+ oxidoreductase | H2O + NADP + Betaine aldehyde → NADPH + 2 H+ + BET | cytosol | 1.2.1.8 | 2807 | -
rxn00274_c0: Acetyl-CoA:glycine C-acetyltransferase | Acetyl-CoA + Glycine → CoA + L-2-Amino-acetoacetate | cytosol | 2.3.1.29 | 59 | -
rxn00269_c0: glycine:oxygen oxidoreductase (deaminating) | H2O + O2 + Glycine → NH3 + H2O2 + Glyoxalate | cytosol | 1.4.3.19, 1.4.3.2, 1.4.3.3 | - | -

Genes: 2807, 1927, 3333, 3919, 756, 2982, 536, 2612, 2596, 2446, 1308, 1940, 1527, 2981, 2618, 2980, 2870, 2890, 3933, 3054, 2871, 2872, 60, 2808, 616, 1394, 3149, 358, 1446, 1373, 1372, 59, 2107